Path2Models BMID000000142082: Nicotinate and nicotinamide metabolism
Organism: Nocardia brasiliensis ATCC 700358
20 reactions and 16 genes.
The model assigns no subsystems; reactions are grouped by the KEGG pathway of their KEGG reaction, so a group may be only a fragment of its pathway. Arrows are two-way because the pipeline did not curate directions.

1. Maleate cis-trans-isomerase (MNXR3385_i), EC 5.2.1.1
   fumarate(2-) <-> maleate(2-)  (intracellular)
   Genes: O3I_030465
   KEGG R01087

2. L-aspartate:oxygen oxidoreductase (MNXR55085_i), EC 1.4.3.16
   H(+) + hydrogen peroxide + Iminoaspartate <-> dioxygen + L-aspartate(1-)  (intracellular)
   Genes: O3I_012205
   KEGG R00481

3. L-aspartate:NADP+ oxidoreductase (deaminating) (MNXR60407_i), EC 1.4.1.21
   H(+) + H(+) + Iminoaspartate + NADPH <-> L-aspartate(1-) + NADP(+)  (intracellular)
   Genes: O3I_012205
   KEGG R07407

4. L-aspartate:NAD+ oxidoreductase (deaminating) (MNXR55081_i), EC 1.4.1.21
   H(+) + H(+) + NADH(2-) + Iminoaspartate <-> L-aspartate(1-) + NAD(+)  (intracellular)
   Genes: O3I_012205
   KEGG R07410

5. Deamido-NAD+:L-glutamine amido-ligase (AMP-forming) (MNXR33034_i), EC 6.3.1.5, 6.3.5.1
   H2O + ATP + deamido-NAD(2-) + L-glutamine zwitterion <-> H(+) + diphosphate(3-) + AMP + NAD(+) + L-glutamate  (intracellular)
   Genes: O3I_039560 or O3I_032370
   KEGG R00257

6. deamido-NAD+:ammonia ligase (AMP-forming) (MNXR3769_i), EC 6.3.1.5, 6.3.5.1
   H(+) + diphosphate(3-) + AMP + NAD(+) <-> NH4(+) + ATP + deamido-NAD(2-)  (intracellular)
   Genes: O3I_032370 or O3I_039560
   KEGG R00189

7. Deamino-NAD+ nucleotidohydrolase (MNXR1659_i), EC 3.6.1.22, 3.6.1.9
   H2O + deamido-NAD(2-) <-> 2 H(+) + AMP + nicotinate beta-D-ribonucleotide  (intracellular)
   Genes: O3I_034650
   KEGG R03004

8. Nicotinate-nucleotide:pyrophosphate phosphoribosyltransferase (carboxylating) (MNXR55770_i), EC 2.4.2.19
   2 H(+) + 5-phosphoribosyl diphosphate + quinolinate(2-) <-> diphosphate(3-) + CO(2) + nicotinate beta-D-ribonucleotide  (intracellular)
   Genes: O3I_012210
   KEGG R03348

9. Nicotinate D-ribonucleotide phosphohydrolase (MNXR3870_i), EC 3.1.3.5
   nicotinate beta-D-ribonucleotide + H2O <-> beta-D-ribosylnicotinate + phosphate  (intracellular)
   Genes: O3I_017660
   KEGG R03346

10. Nicotinate D-ribonucleoside:orthophosphate ribosyltransferase (MNXR3856_i), EC 2.4.2.1
   H(+) + nicotinate + alpha-D-ribose 1-phosphate(2-) <-> beta-D-ribosylnicotinate + phosphate  (intracellular)
   Genes: O3I_005465
   KEGG R02295

11. ATP:nicotinamide-nucleotide adenylyltransferase (MNXR3836_i), EC 2.7.7.1, 2.7.7.18
   H(+) + nicotinate beta-D-ribonucleotide + ATP <-> diphosphate(3-) + deamido-NAD(2-)  (intracellular)
   Genes: O3I_009270
   KEGG R03005

12. Nicotinate D-ribonucleotide:diphosphate phosphoribosyltransferase (MNXR55749_i), EC 2.4.2.11
   H(+) + nicotinate + 5-phosphoribosyl diphosphate <-> diphosphate(3-) + nicotinate beta-D-ribonucleotide  (intracellular)
   Genes: O3I_006450
   KEGG R01724

13. ATP:nicotinamide-nucleotide adenylyltransferase (MNXR3827_i), EC 2.7.7.1, 2.7.7.18
   H(+) + ATP + beta-nicotinamide D-ribonucleotide <-> diphosphate(3-) + NAD(+)  (intracellular)
   Genes: O3I_009270
   KEGG R00137

14. NAD+ phosphohydrolase (MNXR3745_i), EC 3.6.1.22, 3.6.1.9, 6.5.1.2
   H2O + NAD(+) <-> 2 H(+) + AMP + beta-nicotinamide D-ribonucleotide  (intracellular)
   Genes: O3I_034650
   KEGG R00103

15. Nicotinamide ribonucleotide phosphohydrolase (MNXR15016_i), EC 3.1.3.5
   H2O + beta-nicotinamide D-ribonucleotide <-> beta-nicotinamide D-riboside + phosphate  (intracellular)
   Genes: O3I_017660
   KEGG R02323

16. N-Ribosylnicotinamide:orthophosphate ribosyltransferase (MNXR4360_i), EC 2.4.2.1
   H(+) + nicotinamide + alpha-D-ribose 1-phosphate(2-) <-> beta-nicotinamide D-riboside + phosphate  (intracellular)
   Genes: O3I_005465
   KEGG R02294

17. ATP:NAD+ 2'-phosphotransferase (MNXR3759_i), EC 2.7.1.23
   H(+) + NADP(+) + ADP <-> ATP + NAD(+)  (intracellular)
   Genes: O3I_013710 or O3I_005920 or O3I_005925 or O3I_005930
   KEGG R00104

18. NADPH:NAD+ oxidoreductase (MNXR3771_i), EC 1.6.1.1, 1.6.1.2
   NADPH + NAD(+) <-> NADH(2-) + NADP(+)  (intracellular)
   Genes: O3I_005920 or O3I_005925 or O3I_005930 or O3I_013710
   KEGG R00112

19. Nicotinamide amidohydrolase (MNXR3835_i), EC 3.5.1.19
   H2O + nicotinamide <-> NH4(+) + nicotinate  (intracellular)
   Genes: O3I_006445
   KEGG R01268

20. glycerone phosphate:iminosuccinate alkyltransferase (cyclizing) (MNXR55871_i), EC 2.5.1.72
   Iminoaspartate + glycerone phosphate <-> 2 H2O + quinolinate(2-) + phosphate  (intracellular)
   Genes: O3I_012200
   KEGG R04292